MAG9 (Sahak212/metabolic_models): LWP-GS
Organism: an organism or community that the file does not name
12 reactions and 12 genes.

1. acetyl-CoA:corrinoid protein O-acetyltransferase (rxn12080_c0), EC 2.3.1.169
   2 H+ + Acetyl-CoA + Corrinoid ⇌ CoA + Methylcorrinoid + CO  (cytosol)
   Genes: contig_201_pilon_pilon_854998_852815

2. carbon-monoxide,water:ferredoxin oxidoreductase (rxn07189_c0), EC 1.2.7.4
   H2O + 2 Oxidizedferredoxin + CO ⇌ 3 H+ + CO2 + 2 Reducedferredoxin  (cytosol)
   Genes: contig_147_pilon_pilon_48504_46687 or contig_156_pilon_pilon_215993_217843 or contig_201_pilon_pilon_178152_180053

3. 5-methyltetrahydrofolate:ferredoxin oxidoreductase (rxn05942_c0), EC 1.5.7.1
   2 H+ + 5-10-Methylenetetrahydrofolate + 2 Reducedferredoxin ⇌ 5-Methyltetrahydrofolate + 2 Oxidizedferredoxin  (cytosol)
   Genes: contig_201_pilon_pilon_845978_845070

4. 5-methyltetrahydrofolate:NAD+ oxidoreductase (rxn04954_c0), EC 1.5.1.20, 1.1.1.171
   NAD + 5-Methyltetrahydrofolate ⇌ H+ + NADH + 5-10-Methylenetetrahydrofolate  (cytosol)

5. 5,10-methylenetetrahydrofolate:NADP+ oxidoreductase (rxn00907_c0), EC 1.5.1.5
   NADP + 5-10-Methylenetetrahydrofolate ⇌ NADPH + 5-10-Methenyltetrahydrofolate  (cytosol)
   Genes: contig_201_pilon_pilon_959432_958584 or contig_201_pilon_pilon_960403_959561

6. 5,10-Methenyltetrahydrofolate 5-hydrolase(decyclizing) (rxn01211_c0), EC 3.5.4.9
   H2O + 5-10-Methenyltetrahydrofolate ⇌ H+ + 10-Formyltetrahydrofolate  (cytosol)
   Genes: contig_201_pilon_pilon_959432_958584 or contig_201_pilon_pilon_960403_959561

7. Formate:tetrahydrofolate ligase (ADP-forming) (rxn00690_c0), EC 6.3.4.3
   ATP + Formate + Tetrahydrofolate ⇌ Phosphate + ADP + 10-Formyltetrahydrofolate  (cytosol)
   Genes: contig_64_pilon_pilon_264026_262275

8. 5-methyltetrahydrofolate:NADP+ oxidoreductase (rxn00910_c0), EC 1.5.1.20, 1.1.1.171
   H+ + NADPH + 5-10-Methylenetetrahydrofolate → NADP + 5-Methyltetrahydrofolate  (cytosol)

9. 5-Methyltetrahydrofolate:Corrinoid Co-methyltransferase (rxn06149_c0), EC 2.1.1.258
   H+ + 5-Methyltetrahydrofolate + Corrinoid ⇌ Tetrahydrofolate + Methylcorrinoid  (cytosol)
   Genes: contig_201_pilon_pilon_849525_848740

10. formate dehydrogenase (ferredoxin) (rxn90070_c0), EC 1.17.99.7
   H+ + CO2 + 2 Reducedferredoxin → Formate + 2 Oxidizedferredoxin  (cytosol)
   Genes: contig_201_pilon_pilon_865313_862446 and (contig_422_pilon_pilon_277406_280066 or contig_64_pilon_pilon_287202_289862)

11. formate dehydrogenase (hydrogenase) (rxn90072_c0), EC 1.17.99.7
   H+ + Formate → CO2 + H2  (cytosol)
   Genes: contig_201_pilon_pilon_865313_862446 and (contig_422_pilon_pilon_277406_280066 or contig_64_pilon_pilon_287202_289862)

12. carbon monoxide dehydrogenase/acetyl-CoA synthase (CODH/ACS) (rxn15962_c0), EC 2.3.1.169
   H+ + Acetyl-CoA + H4MPT → CoA + 5-Methyl-H4MPT + CO  (cytosol)
   Genes: contig_147_pilon_pilon_48504_46687 or contig_156_pilon_pilon_215993_217843 or contig_201_pilon_pilon_178152_180053 or contig_201_pilon_pilon_854998_852815 Closed in the default model.